Tryptophan metabolism in Staphylococcus lugdunensis (strain N920143)
Subsystem of Path2Models BMID000000142318, a genome-scale metabolic model of Staphylococcus lugdunensis (strain N920143). It holds 4 reactions and 5 genes.
The model assigns no subsystems; reactions are grouped by the KEGG pathway of their KEGG reaction, so a group may be only a fragment of its pathway. Arrows are two-way because the pipeline did not curate directions.

- CoA + acetoacetyl-CoA(4-) <=> 2 acetyl-CoA(4-) in the intracellular. Acetyl-CoA:acetyl-CoA C-acetyltransferase (EC 2.3.1.16, 2.3.1.9), encoded by SLUG_04430 or SLUG_16640.
- 2 H(+) + 2 hydrogen peroxide + 2 superoxide + Cinnavalininate <=> 2 3-hydroxyanthranilate + 4 dioxygen in the intracellular. R02670 (EC 1.11.1.21, 1.11.1.6), encoded by SLUG_15650.
- H(+) + 3-(indol-3-yl)pyruvate <=> CO(2) + indole-3-acetaldehyde in the intracellular. 3-(indol-3-yl)pyruvate carboxy-lyase [(2-indol-3-yl)acetaldehyde-forming] (EC 4.1.1.43, 4.1.1.74), encoded by SLUG_02020.
- CoA + 2-oxoadipate(2-) + NAD(+) <=> NADH(2-) + CO(2) + glutaryl-CoA(5-) in the intracellular. 2-oxoadipate dehydrogenase complex (EC 1.2.1.52, 1.2.4.2, 1.8.1.4, 2.3.1.61), encoded by SLUG_15040.